One subsystem of GCA_023347275.1 (dienerlab/2026_strain_course), a genome-scale metabolic model of an organism or community that the file does not name: 7 reactions.

1. fumarate reductase, EC 1.3.5.1
   Fumarate + Menaquinol 8 => Succinate + Menaquinone 8  (cytosol)

2. fumarate reductase complex (i.e. FRD, involved in anaerobic respiration, repressed in aerobic respiration), EC 1.3.5.1
   Succinate + Ubiquinone-8 => Fumarate + Ubiquinol-8  (cytosol)

3. fumarate reductase, EC 1.3.5.1
   Fumarate + 2-Demethylmenaquinol 8 => Succinate + 2-Demethylmenaquinone 8  (cytosol)

4. Succinic dehydrogenase, EC 1.3.5.1
   Succinate + Ubiquinone-6 => Fumarate + Ubiquinol-6  (cytosol)

5. fumarate reductase, EC 1.3.5.1
   Fumarate + Menaquinol6 => Succinate + Menaquinone6  (cytosol)

6. succinate dehydrogenase (menaquinol 7:0 proton), EC 1.3.5.1
   Fumarate [cytosol] + mql7 [extracellular space] <=> Succinate [cytosol] + Menaquinone 7 [extracellular space]

7. succinate dehydrogenase (methylmenaquinol 7: 0proton), EC 1.3.5.1
   Fumarate [cytosol] + methymenaquinol 7 [extracellular space] => Succinate [cytosol] + methylmenaquinone 7 [extracellular space]

Subsystem: succinate to cytochrome c oxidase via plastocyanin